Path2Models BMID000000140512: Novobiocin biosynthesis
Organism: Natrialba magadii (strain ATCC 43099 / DSM 3394 / NCIMB 2190 / MS3)
2 reactions and 5 genes.
The model assigns no subsystems; reactions are grouped by the KEGG pathway of their KEGG reaction, so a group may be only a fragment of its pathway. Arrows are two-way because the pipeline did not curate directions.

1. L-tyrosine:2-oxoglutarate aminotransferase, EC 2.6.1.1, 2.6.1.5, 2.6.1.57, 2.6.1.9
   2-oxoglutarate + L-tyrosine zwitterion <=> 3-(4-hydroxyphenyl)pyruvate + L-glutamate  (intracellular)
   Genes: NMAG_RS02555 [Nmag_0545] or NMAG_RS15775 [Nmag_3263] or hisC [Nmag_0607]

2. Prephenate:NAD+ oxidoreductase(decarboxylating), EC 1.3.1.12, 1.3.1.43, 1.3.1.52
   prephenate + NAD(+) <=> NADH(2-) + CO(2) + 3-(4-hydroxyphenyl)pyruvate  (intracellular)
   Genes: NMAG_RS11470 [Nmag_2392] or MetaCyc_GJAP_2430_MONOMER

Genes: NMAG_RS02555, NMAG_RS15775, hisC, NMAG_RS11470, MetaCyc_GJAP_2430_MONOMER